# Cardiolipin Biosynthesis CL(i-12:0/i-16:0/i-24:0/i-18:0) (SMP0052672, PW053580)

Organism: Homo sapiens
Category: Disease

## Summary
Cardiolipin (CL) is an important component of the inner mitochondrial membrane where it constitutes about 20% of the total lipid composition. It is essential for the optimal function of numerous enzymes that are involved in mitochondrial energy metabolism. (Wikipedia) Cardiolipin biosynthesis occurs mainly in the mitochondria, but there also exists an alternative synthesis route for CDP-diacylglycerol that takes place in the endoplasmic reticulum. This second route may supplement this pathway. All membrane-localized enzymes are coloured dark green in the image. First, dihydroxyacetone phosphate (or glycerone phosphate) from glycolysis is used by the cytosolic enzyme glycerol-3-phosphate dehydrogenase [NAD(+)] to synthesize sn-glycerol 3-phosphate. Second, the mitochondrial outer membrane enzyme glycerol-3-phosphate acyltransferase esterifies an acyl-group to the sn-1 position of sn-glycerol 3-phosphate to form 1-acyl-sn-glycerol 3-phosphate (lysophosphatidic acid or LPA). Third, the enzyme 1-acyl-sn-glycerol-3-phosphate acyltransferase converts LPA into phosphatidic acid (PA or 1,2-diacyl-sn-glycerol 3-phosphate) by esterifying an acyl-group to the sn-2 position of the glycerol backbone. PA is then transferred to the inner mitochondrial membrane to continue cardiolipin synthesis. Fourth, magnesium-dependent phosphatidate cytidylyltransferase catalyzes the conversion of PA into CDP-diacylglycerol. Fifth, CDP-diacylglycerol--glycerol-3-phosphate 3-phosphatidyltransferase synthesizes phosphatidylglycerophosphate (PGP). Sixth, phosphatidylglycerophosphatase and protein-tyrosine phosphatase dephosphorylates PGP to form phosphatidylglycerol (PG). Last, cardiolipin synthase catalyzes the synthesis of cardiolipin by transferring a phosphatidyl group from a second CDP-diacylglycerol to PG. It requires a divalent metal cation cofactor. Newly synthesized cardiolipins undergo remodeling, a process carried out by the enzyme tafazzin. A mutated tafazzin gene disrupts this post-synthetic remodeling and causes Barth syndrome (BTHS), an X-linked human disease (PMID: 16973164). BTHS patients seem to lack acyl specificity and consequently, many potential cardiolipin species can exist (PMID: 16226238).

## Proteins
Phosphatidate cytidylyltransferase 2 (CDS2, O95674); Cardiolipin synthase (CRLS1, Q9UJA2); CDP-diacylglycerol--glycerol-3-phosphate 3-phosphatidyltransferase, mitochondrial (PGS1, Q32NB8); Glycerol-3-phosphate acyltransferase 1, mitochondrial (GPAM, Q9HCL2); Glycerol-3-phosphate dehydrogenase [NAD(+)], cytoplasmic (GPD1, P21695); Phosphatidylglycerophosphatase and protein-tyrosine phosphatase 1 (PTPMT1, Q8WUK0); 1-acyl-sn-glycerol-3-phosphate acyltransferase epsilon (AGPAT5, Q9NUQ2)

## Metabolites
CDP-DG(i-12:0/i-16:0); CDP-DG(i-24:0/i-18:0); CL(i-12:0/i-16:0/i-24:0/i-18:0); Coenzyme A; Cytidine monophosphate; Cytidine triphosphate; Dihydroxyacetone phosphate; Glycerol 3-phosphate; Hydrogen Ion; Isododecanoyl-CoA; Isohexadecanoyl-CoA; LPA(i-12:0/0:0); NAD; NADH; PA(i-12:0/i-16:0); PG(i-12:0/i-16:0); PGP(i-12:0/i-16:0); Phosphate; Pyrophosphate; Water

## Reactions
1. NADH + Dihydroxyacetone phosphate + Hydrogen Ion => NAD + Glycerol 3-phosphate; catalyst: Glycerol-3-phosphate dehydrogenase [NAD(+)], cytoplasmic (GPD1)
2. Isododecanoyl-CoA + Glycerol 3-phosphate => Coenzyme A + LPA(i-12:0/0:0); catalyst: Glycerol-3-phosphate acyltransferase 1, mitochondrial (GPAM)
3. LPA(i-12:0/0:0) + Isohexadecanoyl-CoA => Coenzyme A + PA(i-12:0/i-16:0); catalyst: 1-acyl-sn-glycerol-3-phosphate acyltransferase epsilon (AGPAT5)
4. Cytidine triphosphate + PA(i-12:0/i-16:0) => CDP-DG(i-12:0/i-16:0) + Pyrophosphate; catalyst: Phosphatidate cytidylyltransferase 2 (CDS2); EC 2.7.7.41
5. CDP-DG(i-12:0/i-16:0) + Glycerol 3-phosphate => Cytidine monophosphate + PGP(i-12:0/i-16:0); catalyst: CDP-diacylglycerol--glycerol-3-phosphate 3-phosphatidyltransferase, mitochondrial (PGS1); EC 2.7.8.5
6. Water + PGP(i-12:0/i-16:0) => PG(i-12:0/i-16:0) + Phosphate; catalyst: Phosphatidylglycerophosphatase and protein-tyrosine phosphatase 1 (PTPMT1)
7. CDP-DG(i-24:0/i-18:0) + PG(i-12:0/i-16:0) => Cytidine monophosphate + CL(i-12:0/i-16:0/i-24:0/i-18:0); catalyst: Cardiolipin synthase (CRLS1)

## Linked pathways
Glycolysis via Dihydroxyacetone phosphate

## References
PMID 16678169, PMID 21173190, PMID 22409430, PMID 18238778, PMID 16460752, PMID 24549054, PMID 7772607, PMID 14702039, PMID 17974005